One subsystem of AGORA2 Acinetobacter baumannii OIFC074, a genome-scale metabolic model of Acinetobacter baumannii OIFC074, version 2.01: 299 reactions (part 1 of 2).

- 2-Hydroxyphenylacetate [extracellular space] <=> 2-Hydroxyphenylacetate [periplasm]. 2-Hydroxyphenylacetate diffusion extracellular to periplasm, no gene assigned.
- 2-Hydroxyphenylacetate [periplasm] + H+ [periplasm] <=> 2-Hydroxyphenylacetate [cytosol] + H+ [cytosol]. 2-Hydroxyphenylacetate transport in via proton symport reversible, periplasmatic, no gene assigned.
- 4-Aminobutanoate [extracellular space] <=> 4-Aminobutanoate [periplasm]. 4-Aminobutanoate diffusion extracellular to periplasm, no gene assigned.
- 4-Aminobutanoate [periplasm] + H+ [periplasm] <=> 4-Aminobutanoate [cytosol] + H+ [cytosol]. Transport of 4-Aminobutyrate  via Proton Symport, Reversible, periplasmatic, no gene assigned.
- 4-hydroxyphenylacetate [extracellular space] <=> 4-hydroxyphenylacetate [periplasm]. 4-hydroxyphenylacetate diffusion extracellular to periplasm, no gene assigned.
- 4-hydroxyphenylacetate [periplasm] + H+ [periplasm] <=> 4-hydroxyphenylacetate [cytosol] + H+ [cytosol]. hydroxyphenylacetate transport in via proton symporter, periplasmatic, no gene assigned.
- 7-Aminoclonazepam [extracellular space] <=> 7-Aminoclonazepam [periplasm]. 7-Aminoclonazepam diffusion extracellular to periplasm, no gene assigned.
- 7-Aminoclonazepam [periplasm] <=> 7-Aminoclonazepam [cytosol]. 7-Aminoclonazepam transport, reversible, hypothetical reaction, periplasmatic, no gene assigned.
- Acetoacetate [extracellular space] <=> Acetoacetate [periplasm]. acetoacetate diffusion extracellular to periplasm, no gene assigned.
- Acetoacetate [periplasm] + H+ [periplasm] <=> Acetoacetate [cytosol] + H+ [cytosol]. Acetoacetate Transport via Proton Symport, periplasmatic, no gene assigned.
- Acetaldehyde [extracellular space] <=> Acetaldehyde [periplasm]. acetaldehyde diffusion extracellular to periplasm, no gene assigned.
- Acetaldehyde [periplasm] <=> Acetaldehyde [cytosol]. Acetaldehyde Reversible Transport, periplasmatic, no gene assigned.
- N-acetyl-D-glucosamine [extracellular space] <=> N-acetyl-D-glucosamine [periplasm]. N-acetyl-D-glucosamine diffusion extracellular to periplasm, no gene assigned.
- N-acetyl-D-glucosamine [periplasm] + Phosphoenolpyruvate [cytosol] => N-acetyl-D-glucosamine 6-phosphate(2-) [cytosol] + Pyruvate [cytosol]. N-Acetyl-D-glucosamine transport via PEP:Pyr PTS, periplasmatic, no gene assigned.
- Acetate [extracellular space] <=> Acetate [periplasm]. acetate diffusion extracellular to periplasm, no gene assigned.
- Acetate [periplasm] <=> Acetate [cytosol]. acetate transporter, periplasmatic, no gene assigned.
- Adenine [extracellular space] <=> Adenine [periplasm]. Adenine diffusion extracellular to periplasm, no gene assigned.
- 2-Oxoglutarate [extracellular space] <=> 2-Oxoglutarate [periplasm]. 2-Oxoglutarate diffusion extracellular to periplasm, no gene assigned.
- 2-Oxoglutarate [periplasm] + H+ [periplasm] <=> 2-Oxoglutarate [cytosol] + H+ [cytosol]. 2-oxoglutarate reversible transport via symport, periplasmatic, no gene assigned.
- L-alanyl-L-aspartate [extracellular space] <=> L-alanyl-L-aspartate [periplasm]. L-alanyl-L-aspartate diffusion extracellular to periplasm, no gene assigned.
- L-alanyl-L-aspartate [periplasm] + ATP [cytosol] + H2O [cytosol] => ADP [cytosol] + L-alanyl-L-aspartate [cytosol] + H+ [cytosol] + phosphate [cytosol]. L-alanyl-L-aspartate transport via ABC system, periplasmatic, no gene assigned.
- L-alanyl-L-glutamine [extracellular space] <=> L-alanyl-L-glutamine [periplasm]. L-alanyl-L-glutamine diffusion extracellular to periplasm, no gene assigned.
- L-alanyl-L-glutamine [periplasm] + ATP [cytosol] + H2O [cytosol] => ADP [cytosol] + L-alanyl-L-glutamine [cytosol] + H+ [cytosol] + phosphate [cytosol]. L-alanyl-L-glutamine transport via ABC system, periplasmatic, no gene assigned.
- L-alanyl-L-glutamate [extracellular space] <=> L-alanyl-L-glutamate [periplasm]. L-alanyl-L-glutamate diffusion extracellular to periplasm, no gene assigned.
- L-alanyl-L-glutamate [periplasm] + ATP [cytosol] + H2O [cytosol] => ADP [cytosol] + L-alanyl-L-glutamate [cytosol] + H+ [cytosol] + phosphate [cytosol]. L-alanyl-L-glutamate transport via ABC system, periplasmatic, no gene assigned.
- L-alanylglycine [extracellular space] <=> L-alanylglycine [periplasm]. L-alanylglycine diffusion extracellular to periplasm, no gene assigned.
- L-alanylglycine [periplasm] + ATP [cytosol] + H2O [cytosol] => ADP [cytosol] + L-alanylglycine [cytosol] + H+ [cytosol] + phosphate [cytosol]. L-alanylglycine transport via ABC system, periplasmatic, no gene assigned.
- L-alanyl-L-histidine [extracellular space] <=> L-alanyl-L-histidine [periplasm]. L-alanyl-L-histidine diffusion extracellular to periplasm, no gene assigned.
- L-alanyl-L-histidine [periplasm] + ATP [cytosol] + H2O [cytosol] => ADP [cytosol] + L-alanyl-L-histidine [cytosol] + H+ [cytosol] + phosphate [cytosol]. L-alanyl-L-histidine transport via ABC system, periplasmatic, no gene assigned.
- L-alanyl-L-leucine [extracellular space] <=> L-alanyl-L-leucine [periplasm]. L-alanyl-L-leucine diffusion extracellular to periplasm, no gene assigned.
- L-alanyl-L-leucine [periplasm] + ATP [cytosol] + H2O [cytosol] => ADP [cytosol] + L-alanyl-L-leucine [cytosol] + H+ [cytosol] + phosphate [cytosol]. L-alanyl-L-leucine transport via ABC system, periplasmatic, no gene assigned.
- L-alanyl-L-threonine [extracellular space] <=> L-alanyl-L-threonine [periplasm]. L-alanyl-L-threonine diffusion extracellular to periplasm, no gene assigned.
- L-alanyl-L-threonine [periplasm] + ATP [cytosol] + H2O [cytosol] => ADP [cytosol] + L-alanyl-L-threonine [cytosol] + H+ [cytosol] + phosphate [cytosol]. L-alanyl-L-threonine transport via ABC system, periplasmatic, no gene assigned.
- D-alanine [extracellular space] <=> D-alanine [periplasm]. D-alanine diffusion extracellular to periplasm, no gene assigned.
- D-alanine [periplasm] + H+ [periplasm] <=> D-alanine [cytosol] + H+ [cytosol]. D-Alanine Transport via Proton Symport, periplasmatic, no gene assigned.
- L-alanine [extracellular space] <=> L-alanine [periplasm]. L-alanine diffusion extracellular to periplasm, no gene assigned.
- L-alanine [periplasm] <=> L-alanine [cytosol]. Transport of Alanine via Pat4, periplasmatic, no gene assigned.
- L-alanine [periplasm] + H+ [periplasm] => L-alanine [cytosol] + H+ [cytosol]. L-alanine transport in via proton symport, periplasmatic, no gene assigned.
- L-alanine [periplasm] + Sodium [periplasm] => L-alanine [cytosol] + Sodium [cytosol]. Alanine-Sodium Symporter, periplasmatic, no gene assigned.
- Allantoin [extracellular space] <=> Allantoin [periplasm]. Allantoin diffusion extracellular to periplasm, no gene assigned.
- Allantoin [periplasm] + H+ [periplasm] <=> Allantoin [cytosol] + H+ [cytosol]. Allatoin transport in via proton symport, periplasmatic, no gene assigned.
- 7-Amino Nitrozepam [extracellular space] <=> 7-Amino Nitrozepam [periplasm]. 7-Amino Nitrozepam diffusion extracellular to periplasm, no gene assigned.
- 7-Amino Nitrozepam [periplasm] <=> 7-Amino Nitrozepam [cytosol]. 7-Amino Nitrozepam transport, reversible, hypothetical reaction, periplasmatic, no gene assigned.
- Arbutin [extracellular space] <=> Arbutin [periplasm]. Arbutin diffusion extracellular to periplasm, no gene assigned.
- Arbutin [periplasm] + Phosphoenolpyruvate [cytosol] => Arbutin 6-phosphate [cytosol] + Pyruvate [cytosol]. arbutin transport via PEP:Pyr PTS, periplasmatic, no gene assigned.
- L-arginine [extracellular space] <=> L-arginine [periplasm]. L-arginine diffusion extracellular to periplasm, no gene assigned.
- L-arginine [periplasm] + H+ [periplasm] => L-arginine [cytosol] + H+ [cytosol]. L arginine transport in via proton symport, periplasmatic, no gene assigned.
- L-arginine [periplasm] + Ornithine [cytosol] <=> L-arginine [cytosol] + Ornithine [periplasm]. Y+Lat2 Utilized Transport, periplasmatic, no gene assigned.
- ATP [cytosol] + H2O [cytosol] + Ornithine [periplasm] => ADP [cytosol] + H+ [cytosol] + Ornithine [cytosol] + phosphate [cytosol]. ornithine transport via ABC system, periplasmatic (EC 3.6.3.21), no gene assigned.
- Ornithine [extracellular space] <=> Ornithine [periplasm]. Ornithine diffusion extracellular to periplasm, no gene assigned.
- L-aspartate [extracellular space] <=> L-aspartate [periplasm]. L-aspartate diffusion extracellular to periplasm, no gene assigned.
- L-aspartate [periplasm] + ATP [cytosol] + H2O [cytosol] => ADP [cytosol] + L-aspartate [cytosol] + H+ [cytosol] + phosphate [cytosol]. L-aspartate transport via ABC system, periplasmatic (EC 3.6.3.21), no gene assigned.
- L-aspartate [periplasm] + H+ [periplasm] <=> L-aspartate [cytosol] + H+ [cytosol]. L-aspartate reversible transport via proton symport, periplasmatic, no gene assigned.
- L-aspartate [periplasm] + 2 H+ [periplasm] => L-aspartate [cytosol] + 2 H+ [cytosol]. Aspartate transport via proton symport (2 H) irreversible, periplasmatic, no gene assigned.
- (R)-3-hydroxybutyrate [extracellular space] <=> (R)-3-hydroxybutyrate [periplasm]. (R)-3-hydroxybutyrate diffusion extracellular to periplasm, no gene assigned.
- (R)-3-hydroxybutyrate [periplasm] <=> (R)-3-hydroxybutyrate [cytosol]. Transport of (R)-3-hydroxybutanoate [extraorganism-cytosol](passive), periplasmatic, no gene assigned.
- butanesulfonate [extracellular space] <=> butanesulfonate [periplasm]. butanesulfonate diffusion extracellular to periplasm, no gene assigned.
- ATP [cytosol] + butanesulfonate [periplasm] + H2O [cytosol] => ADP [cytosol] + butanesulfonate [cytosol] + H+ [cytosol] + phosphate [cytosol]. butanesulfonate transport via ABC system, periplasmatic, no gene assigned.
- Butyrate [extracellular space] <=> Butyrate [periplasm]. butyrate diffusion extracellular to periplasm, no gene assigned.
- Butyrate [periplasm] + H+ [periplasm] <=> Butyrate [cytosol] + H+ [cytosol]. Butyrate Transport via Proton Symport, Reversible, periplasmatic, no gene assigned.
- calcium(2+) [extracellular space] <=> calcium(2+) [periplasm]. calcium(2+) diffusion extracellular to periplasm (EC 3.6.3.8), no gene assigned.
- calcium(2+) [periplasm] + H+ [cytosol] => calcium(2+) [cytosol] + H+ [periplasm]. Calcium transport via proton antiport, irreversible, periplasmatic, no gene assigned.
- ATP [cytosol] + Cadmium [cytosol] + H2O [cytosol] => ADP [cytosol] + Cadmium [periplasm] + H+ [cytosol] + phosphate [cytosol]. cadmium transport out via ABC system, periplasmatic, no gene assigned.
- Cadmium [cytosol] + H+ [periplasm] + potassium [periplasm] <=> Cadmium [periplasm] + H+ [cytosol] + potassium [cytosol]. cadmium transport out via antiport, reversible, periplasmatic, no gene assigned.
- Cadmium [extracellular space] <=> Cadmium [periplasm]. Cadmium diffusion extracellular to periplasm, no gene assigned.
- potassium [periplasm] <=> potassium [cytosol]. potassium transport via uniport reversible (facilitated diffusion), periplasmatic, no gene assigned.
- H+ [periplasm] + potassium [cytosol] => H+ [cytosol] + potassium [periplasm]. potassium proton antiporter irreversible, periplasmatic, no gene assigned.
- potassium [extracellular space] <=> potassium [periplasm]. potassium diffusion extracellular to periplasm, no gene assigned.
- H+ [periplasm] + potassium [periplasm] + Zinc [cytosol] <=> H+ [cytosol] + potassium [cytosol] + Zinc [periplasm]. ZN2t4, periplasmatic, no gene assigned.
- Zinc [extracellular space] <=> Zinc [periplasm]. Zinc diffusion extracellular to periplasm, no gene assigned.
- ATP [cytosol] + H2O [cytosol] + Zinc [periplasm] => ADP [cytosol] + H+ [cytosol] + phosphate [cytosol] + Zinc [cytosol]. zinc transport via ABC system, periplasmatic (EC 3.6.3.5), no gene assigned.
- L-cysteinylglycine [extracellular space] <=> L-cysteinylglycine [periplasm]. L-cysteinylglycine diffusion extracellular to periplasm, no gene assigned.
- ATP [cytosol] + L-cysteinylglycine [periplasm] + H2O [cytosol] => ADP [cytosol] + L-cysteinylglycine [cytosol] + H+ [cytosol] + phosphate [cytosol]. L-cysteinylglycine transport via ABC system, periplasmatic, no gene assigned.
- Chloramphenicol [extracellular space] <=> Chloramphenicol [periplasm]. Chloramphenicol diffusion extracellular to periplasm, no gene assigned.
- Chloramphenicol [periplasm] <=> Chloramphenicol [cytosol]. Chloramphenicol transport, reversible, hypothetical reaction, periplasmatic, no gene assigned.
- Choline [extracellular space] <=> Choline [periplasm]. Choline diffusion extracellular to periplasm, no gene assigned.
- Choline [periplasm] + H+ [periplasm] <=> Choline [cytosol] + H+ [cytosol]. choline transport via proton symport, reversible, periplasmatic, no gene assigned.
- Chloride [extracellular space] <=> Chloride [periplasm]. Chloride diffusion extracellular to periplasm, no gene assigned.
- Chloride [periplasm] <=> Chloride [cytosol]. Major Facilitator(MFS) TCDB:2.A.1.14.6, periplasmatic, no gene assigned.
- CO2 [extracellular space] <=> CO2 [periplasm]. carbon dioxide diffusion extracellular to periplasm, no gene assigned.
- CO2 [periplasm] <=> CO2 [cytosol]. CO2 Transporter via Diffusion, periplasmatic, no gene assigned.
- Co2+ [extracellular space] <=> Co2+ [periplasm]. Co2+ diffusion extracellular to periplasm, no gene assigned.
- Co2+ [cytosol] <=> Co2+ [periplasm]. cobalt transport in/out via permease (no H+), periplasmatic, no gene assigned.
- cytosine [extracellular space] <=> cytosine [periplasm]. cytosine diffusion extracellular to periplasm, no gene assigned.
- cytosine [periplasm] + H+ [periplasm] => cytosine [cytosol] + H+ [cytosol]. cytosine transport in via proton symport, periplasmatic, no gene assigned.
- Cu2+ [extracellular space] <=> Cu2+ [periplasm]. Cu2+ diffusion extracellular to periplasm, no gene assigned.
- ATP [cytosol] + Cu2+ [periplasm] + H2O [cytosol] => ADP [cytosol] + Cu2+ [cytosol] + H+ [cytosol] + phosphate [cytosol]. Copper transport via ABC system, periplasmatic, no gene assigned.
- ATP [cytosol] + Cu2+ [cytosol] + H2O [cytosol] => ADP [cytosol] + Cu2+ [periplasm] + H+ [cytosol] + phosphate [cytosol]. Copper export via ATPase, periplasmatic, no gene assigned.
- Clonazepam [extracellular space] <=> Clonazepam [periplasm]. Clonazepam diffusion extracellular to periplasm, no gene assigned.
- Clonazepam [periplasm] <=> Clonazepam [cytosol]. Clonazepam transport, reversible, hypothetical reaction, periplasmatic, no gene assigned.
- ethanesulfonate [extracellular space] <=> ethanesulfonate [periplasm]. ethanesulfonate diffusion extracellular to periplasm, no gene assigned.
- ATP [cytosol] + ethanesulfonate [periplasm] + H2O [cytosol] => ADP [cytosol] + ethanesulfonate [cytosol] + H+ [cytosol] + phosphate [cytosol]. ethanesulfonate transport via ABC system, periplasmatic, no gene assigned.
- Ethanol [extracellular space] <=> Ethanol [periplasm]. ethanol diffusion extracellular to periplasm, no gene assigned.
- Ethanol [periplasm] + H+ [periplasm] <=> Ethanol [cytosol] + H+ [cytosol]. ethanol reversible transport via proton symport, periplasmatic, no gene assigned.
- Fe2+ [extracellular space] <=> Fe2+ [periplasm]. Fe2+ diffusion extracellular to periplasm, no gene assigned.
- ATP [cytosol] + Fe2+ [periplasm] + H2O [cytosol] => ADP [cytosol] + Fe2+ [cytosol] + H+ [cytosol] + phosphate [cytosol]. iron (II) transport via ABC system, periplasmatic, no gene assigned.
- Fe3+ [extracellular space] <=> Fe3+ [periplasm]. Fe3+ diffusion extracellular to periplasm, no gene assigned.
- ATP [cytosol] + Fe3+ [periplasm] + H2O [cytosol] => ADP [cytosol] + Fe3+ [cytosol] + H+ [cytosol] + phosphate [cytosol]. iron (III) transport via ABC system, periplasmatic (EC 3.6.3.30), no gene assigned.
- Ferrichrome [extracellular space] <=> Ferrichrome [periplasm]. Ferrichrome diffusion extracellular to periplasm, no gene assigned.
- ATP [cytosol] + Ferrichrome [periplasm] + H2O [cytosol] => ADP [cytosol] + Ferrichrome [cytosol] + H+ [cytosol] + phosphate [cytosol]. Ferrichrome transport via ABC module, periplasmatic (EC 3.6.3.34), no gene assigned.
- D-Fructose [extracellular space] <=> D-Fructose [periplasm]. D-Fructose diffusion extracellular to periplasm, no gene assigned.
- D-Fructose [periplasm] + Phosphoenolpyruvate [cytosol] => D-Fructose 1-phosphate [cytosol] + Pyruvate [cytosol]. D-fructose transport via PEP:Pyr PTS, periplasmatic, no gene assigned.
- Fumarate [extracellular space] <=> Fumarate [periplasm]. Fumarate diffusion extracellular to periplasm, no gene assigned.
- Fumarate [periplasm] + 2 H+ [periplasm] => Fumarate [cytosol] + 2 H+ [cytosol]. Fumarate transport via proton symport (2 H), periplasmatic, no gene assigned.
- Fumarate [cytosol] <=> Fumarate [periplasm]. Fumarate transport via diffusion, periplasmatic, no gene assigned.
- D-Galactonate [extracellular space] <=> D-Galactonate [periplasm]. D-Galactonate diffusion extracellular to periplasm, no gene assigned.
- D-Galactonate [periplasm] + H+ [periplasm] <=> D-Galactonate [cytosol] + H+ [cytosol]. D-galactonate transport via proton symport, reversible, periplasmatic, no gene assigned.
- D-Galactarate [extracellular space] <=> D-Galactarate [periplasm]. D-Galactarate diffusion extracellular to periplasm, no gene assigned.
- D-Galactarate [periplasm] + H+ [periplasm] <=> D-Galactarate [cytosol] + H+ [cytosol]. galactarate transport in via proton symport, periplasmatic, no gene assigned.
- galactitol [extracellular space] <=> galactitol [periplasm]. galactitol diffusion extracellular to periplasm, no gene assigned.
- galactitol [periplasm] + Phosphoenolpyruvate [cytosol] => Galactitol 1-phosphate [cytosol] + Pyruvate [cytosol]. Galactitol transport via PEP:Pyr PTS, periplasmatic, no gene assigned.
- D-Glucosamine [extracellular space] <=> D-Glucosamine [periplasm]. D-Glucosamine diffusion extracellular to periplasm, no gene assigned.
- D-Glucosamine [periplasm] + Phosphoenolpyruvate [cytosol] => D-Glucosamine 6-phosphate [cytosol] + Pyruvate [cytosol]. D-glucosamine transport via PEP:Pyr PTS, periplasmatic, no gene assigned.
- glycolaldehyde [extracellular space] <=> glycolaldehyde [periplasm]. glycolaldehyde diffusion extracellular to periplasm, no gene assigned.
- glycolaldehyde [periplasm] <=> glycolaldehyde [cytosol]. Glycoaldehydye reversible transport, periplasmatic, no gene assigned.
- D-gluconate [extracellular space] <=> D-gluconate [periplasm]. D-gluconate diffusion extracellular to periplasm, no gene assigned.
- D-glucarate(2-) [extracellular space] <=> D-glucarate(2-) [periplasm]. D-glucarate(2-) diffusion extracellular to periplasm, no gene assigned.
- D-glucarate(2-) [periplasm] + H+ [periplasm] <=> D-glucarate(2-) [cytosol] + H+ [cytosol]. glucarate transport in via proton symport, periplasmatic, no gene assigned.
- D-glucose [extracellular space] <=> D-glucose [periplasm]. D-glucose diffusion extracellular to periplasm, no gene assigned.
- D-glucose [periplasm] + Phosphoenolpyruvate [cytosol] => D-Glucose 6-phosphate [cytosol] + Pyruvate [cytosol]. D-glucose transport via PEP:Pyr PTS, periplasmatic, no gene assigned.
- L-glutamate [extracellular space] <=> L-glutamate [periplasm]. L-glutamate diffusion extracellular to periplasm, no gene assigned.
- ATP [cytosol] + L-glutamate [periplasm] + H2O [cytosol] => ADP [cytosol] + L-glutamate [cytosol] + H+ [cytosol] + phosphate [cytosol]. L-glutamate transport via ABC system, periplasmatic (EC 3.6.3.21), no gene assigned.
- L-glutamate [periplasm] + H+ [periplasm] <=> L-glutamate [cytosol] + H+ [cytosol]. L-glutamate transport via proton symport, reversible, periplasmatic, no gene assigned.
- L-glutamate [periplasm] + Sodium [periplasm] <=> L-glutamate [cytosol] + Sodium [cytosol]. Na+/glutamate symport (reversible), periplasmatic, no gene assigned.
- Glycyl-L-asparagine [extracellular space] <=> Glycyl-L-asparagine [periplasm]. Glycyl-L-asparagine diffusion extracellular to periplasm, no gene assigned.
- ATP [cytosol] + Glycyl-L-asparagine [periplasm] + H2O [cytosol] => ADP [cytosol] + Glycyl-L-asparagine [cytosol] + H+ [cytosol] + phosphate [cytosol]. Glycyl-L-asparagine transport via ABC system, periplasmatic, no gene assigned.
- Glycyl-L-aspartate [extracellular space] <=> Glycyl-L-aspartate [periplasm]. Glycyl-L-aspartate diffusion extracellular to periplasm, no gene assigned.
- ATP [cytosol] + Glycyl-L-aspartate [periplasm] + H2O [cytosol] => ADP [cytosol] + Glycyl-L-aspartate [cytosol] + H+ [cytosol] + phosphate [cytosol]. Glycyl-L-aspartate transport via ABC system, periplasmatic, no gene assigned.
- glycine betaine [extracellular space] <=> glycine betaine [periplasm]. glycine betaine diffusion extracellular to periplasm, no gene assigned.
- ATP [cytosol] + glycine betaine [periplasm] + H2O [cytosol] => ADP [cytosol] + glycine betaine [cytosol] + H+ [cytosol] + phosphate [cytosol]. Glycine betaine transport via ABC system, periplasmatic, no gene assigned.
- glycine betaine [periplasm] + H+ [periplasm] <=> glycine betaine [cytosol] + H+ [cytosol]. Glycine betaine transport via proton symport, reversible, periplasmatic, no gene assigned.
- Gly-Cys [extracellular space] <=> Gly-Cys [periplasm]. Gly-Cys diffusion extracellular to periplasm, no gene assigned.
- ATP [cytosol] + Gly-Cys [periplasm] + H2O [cytosol] => ADP [cytosol] + Gly-Cys [cytosol] + H+ [cytosol] + phosphate [cytosol]. Gly-Cys ABC transporter, periplasmatic, no gene assigned.
- Glycyl-L-glutamine [extracellular space] <=> Glycyl-L-glutamine [periplasm]. Glycyl-L-glutamine diffusion extracellular to periplasm, no gene assigned.
- ATP [cytosol] + Glycyl-L-glutamine [periplasm] + H2O [cytosol] => ADP [cytosol] + Glycyl-L-glutamine [cytosol] + H+ [cytosol] + phosphate [cytosol]. Glycyl-L-glutamine transport via ABC system, periplasmatic, no gene assigned.
- Glycyl-L-glutamate [extracellular space] <=> Glycyl-L-glutamate [periplasm]. Glycyl-L-glutamate diffusion extracellular to periplasm, no gene assigned.
- ATP [cytosol] + Glycyl-L-glutamate [periplasm] + H2O [cytosol] => ADP [cytosol] + Glycyl-L-glutamate [cytosol] + H+ [cytosol] + phosphate [cytosol]. Glycyl-L-glutamate transport via ABC system, periplasmatic, no gene assigned.
- Glycylleucine [extracellular space] <=> Glycylleucine [periplasm]. Glycylleucine diffusion extracellular to periplasm, no gene assigned.
- Glycylleucine [periplasm] + H+ [periplasm] => Glycylleucine [cytosol] + H+ [cytosol]. Transport of Glycylleucine by the Apical Pept1 Amino Acid Transporters, periplasmatic, no gene assigned.
- Glycyl-L-methionine [extracellular space] <=> Glycyl-L-methionine [periplasm]. Glycyl-L-methionine diffusion extracellular to periplasm, no gene assigned.
- ATP [cytosol] + Glycyl-L-methionine [periplasm] + H2O [cytosol] => ADP [cytosol] + Glycyl-L-methionine [cytosol] + H+ [cytosol] + phosphate [cytosol]. Glycyl-L-methionine transport via ABC system, periplasmatic, no gene assigned.
- Glycylphenylalanine [extracellular space] <=> Glycylphenylalanine [periplasm]. Glycylphenylalanine diffusion extracellular to periplasm, no gene assigned.
- ATP [cytosol] + Glycylphenylalanine [periplasm] + H2O [cytosol] => ADP [cytosol] + Glycylphenylalanine [cytosol] + H+ [cytosol] + phosphate [cytosol]. Glycyl-L-phenylalanine transport via ABC system, periplasmatic, no gene assigned.
- Glycylproline [extracellular space] <=> Glycylproline [periplasm]. Glycylproline diffusion extracellular to periplasm, no gene assigned.
- ATP [cytosol] + Glycylproline [periplasm] + H2O [cytosol] => ADP [cytosol] + Glycylproline [cytosol] + H+ [cytosol] + phosphate [cytosol]. Glycyl-L-proline transport via ABC system, periplasmatic, no gene assigned.
- Glycyl-L-tyrosine [extracellular space] <=> Glycyl-L-tyrosine [periplasm]. Glycyl-L-tyrosine diffusion extracellular to periplasm, no gene assigned.

Subsystem: Transport, periplasmatic